2702.451 (emmamglass/bacterialvaginosis_interactions): Reactions with no subsystem
Organism: Gardnerella vaginalis
85 reactions and 39 genes.
The model names genes by KEGG entries, such as lagl:BEN83_03485. These are probably homologs, not this organism's own genes.

1. N-Acetylmuramoyl-Ala amidohydrolase, EC 3.5.1.28
   N-Acetylmuramoyl-Ala + H2O <=> N-Acetyl-D-muramoate + L-Alanine  (cytosol)
   Genes: lagl:BEN83_03485 or cth:Cthe_0605 or aur:HMPREF9243_1865

2. aminopeptidase (ala-his)
   L-ala-L-his + H2O <=> L-Histidine + L-Alanine  (cytosol)

3. Protein biosynthesis
   0.5 L-Alanine + 0.25 L-Arginine + 0.5 L-Asparagine + 0.5 L-Aspartate + 0.05 L-Cysteine + 0.25 L-Glutamine + 0.5 L-Glutamate + 0.5 Glycine + 0.05 L-Histidine + 0.5 L-Isoleucine + 0.5 L-Leucine + 0.5 L-Lysine + 0.25 L-Methionine + 0.5 L-Phenylalanine + 0.25 L-Proline + 0.5 L-Serine + 0.5 L-Threonine + 0.05 L-Tryptophan + 0.25 L-Tyrosine + 0.5 L-Valine + H2O + 20 ATP => Protein biosynthesis + 20 ADP + 20 Phosphate  (cytosol)

4. Biomass Reaction
   0.4 Protein biosynthesis + 0.15 RNA transcription + 0.05 DNA replication + 0.05 Lipid + 0.2 Cell Wall polymer + 0.2 Cofactor Pool + 20 H2O + 20 ATP => Biomass + 20 ADP + 20 Phosphate  (cytosol)

5. aminopeptidase (ala-gln)
   L-ala-L-gln + H2O <=> L-Alanine + L-Glutamine  (cytosol)

6. aminopeptidase (ala-leu)
   L-ala-L-leu + H2O <=> L-Alanine + L-Leucine  (cytosol)

7. aminopeptidase (met-ala)
   L-met-L-ala + H2O <=> L-Alanine + L-Methionine  (cytosol)

8. Pled, EC 2.7.7.65
   2 GTP <=> cdiGMP + 2 PPi + 2 H+  (cytosol)
   Genes: bmx:BMS_2753 or cpaf:C6V80_04745 or pcay:FRD00_28285 or mbu:Mbur_1899 or gba:J421_2715

9. ATP:adenylylsulfate 3'-phosphotransferase, EC 2.7.1.25
   Adenylylselenate + ATP <=> 3'-Phosphoadenylylselenate + ADP + H+  (cytosol)
   Genes: abq:ABAZ39_06030 or azt:TSH58p_03810 or pmob:HG718_01310 or rpe:RPE_1761 or gak:X907_0578

10. dTDPglucose 4-epimerase, EC 5.1.3.2
   dTDPglucose <=> dTDP-galactose  (cytosol)
   Genes: gva:HMPREF0424_1119

11. Cyanoglycoside glucohydrolase, EC 3.2.1.21
   Cyanoglycoside + H2O <=> Cyanohydrin + D-Glucose  (cytosol)
   Genes: noa:BKM31_32915 or now:GBF35_11770

12. B-Galactosidase, EC 3.2.1.108, 3.2.1.23
   D-Glucose + Galactose => LACT + H2O  (cytosol)
   Genes: bbf:BBB_0459

13. O3-Acetyl-L-serine acetate-lyase (adding hydrogen sulfide), EC 2.5.1.47, 2.5.1.49
   H2S2O3 + O-Acetyl-L-serine + trdrd <=> Acetate + Sulfite + L-Cysteine + H+ + trdox  (cytosol)
   Genes: gva:HMPREF0424_0549 or pfla:Pflav_073950 or gva:HMPREF0424_0640

14. Hydrogen Sulfide Nadp Oxidoreductase
   3 H2O + NADP + H2S <=> NADPH + 5 H+ + Sulfite  (cytosol)

15. Monocarboxylic acid amide amidohydrolase, EC 3.5.1.4
   Monocarboxylic acid amide + H2O <=> Carboxylic acid + NH3  (cytosol)
   Genes: vei:Veis_0353 or lagg:B0E33_10030

16. Atp:L-Selenomethione S-Adenosyltransferase, EC 2.5.1.6
   H2O + ATP + Selenomethionine <=> Se-Adenosylselenomethionine + Phosphate + PPi + H+  (cytosol)
   Genes: gva:HMPREF0424_0913 or geq:CG018_04705

17. tRNA-guanine:queuine tRNA-ribosyltransferase, EC 2.4.2.29
   Base Q + tRNA guanine <=> tRNA queuine + Guanine  (cytosol)
   Genes: gva:HMPREF0424_1343

18. Fructokinase, EC 2.7.1.1, 2.7.1.4
   ATP + D-Fructose <=> ADP + H+ + D-fructose-6-phosphate  (cytosol)
   Genes: gva:HMPREF0424_0462

19. Os03g0599800 protein, EC 5.4.99.30
   UDP-L-arabinofuranose <=> UDP-L-arabinose  (cytosol)
   Genes: gva:HMPREF0424_1179 or lacy:A4V08_23345

20. biotin carboxylase, EC 6.3.4.14
   Holo-[carboxylase] + ATP + H2CO3 <=> Carboxybiotin-carboxyl-carrier protein + ADP + Phosphate + H+  (cytosol)
   Genes: gva:HMPREF0424_1199

21. Alpha-Amylase, Amy3, Putative / 1,4-Alpha-D-Glucan Glucanohydrolase, Putative, EC 3.2.1.1
   Starch <=> Dextrin  (cytosol)
   Genes: gva:HMPREF0424_1294 or gva:HMPREF0424_0609

22. (S)-2-Acetolactate pyruvate-lyase (carboxylating), EC 2.2.1.6
   2-Hydroxyethyl-ThPP + Pyruvate <=> (2S)-2-hydroxy-2-methyl-3-oxobutanoate + TPP  (cytosol)
   Genes: gva:HMPREF0424_1043

23. (S)-2-Aceto-2-hydroxybutanoate pyruvate-lyase (carboxylating), EC 2.2.1.6
   2-Oxobutyrate + 2-Hydroxyethyl-ThPP <=> 2-Aceto-2-hydroxybutanoate + TPP  (cytosol)
   Genes: gva:HMPREF0424_1043

24. 2-Acetolactate pyruvate-lyase (carboxylating), EC 2.2.1.6
   Pyruvate + 2-Hydroxyethyl-ThPP <=> TPP + ALCTT  (cytosol)
   Genes: gva:HMPREF0424_1043

25. CTP:tRNA cytidylyltransferase, EC 2.7.7.72
   tRNA with a 3' cytidine + CTP <=> tRNA with a 3' CC + PPi + H+  (cytosol)
   Genes: chu:CHU_2535

26. ATP:tRNA adenylyltransferase, EC 2.7.7.72
   tRNA with a 3' CC + ATP <=> tRNA with a 3' CCA end + PPi + H+  (cytosol)
   Genes: chu:CHU_2535

27. ATP:N-acetyl-D-glucosamine 1-phosphotransferase, EC 2.7.1.162
   ATP + N-Acetyl-beta-D-glucosamine <=> 2-acetamido-2-deoxy-1-O-phosphonato-alpha-D-glucopyranose + ADP + H+  (cytosol)
   Genes: mro:MROS_1678

28. R05617_c
   14 Farnesylfarnesylgeraniol + 37 1-4-Dihydroxy-2-naphthoate <=> 47 2dmmq7 + 27 CO2 + 14 PPi + 135 H+  (cytosol)
   Genes: gva:HMPREF0424_0615

29. CDP-Diacylglycerol pyrophostatase (n-C14:0), EC 3.6.1.26
   CDP-1,2-ditetradecanoylglycerol + H2O <=> 1,2-ditetradecanoyl-sn-glycerol 3-phosphate + CMP + H+  (cytosol)

30. diacylglycerol kinase (n-C14:0), EC 2.7.1.107
   1,2-Diacyl-sn-glycerol ditetradecanoyl + ATP <=> ADP + 1,2-ditetradecanoyl-sn-glycerol 3-phosphate  (cytosol)

31. myristoyl-1-acylglycerol-3-phosphate O-acyltransferase, EC 2.3.1.51
   H+ + Myristoyl-CoA + 1-tetradecanoyl-sn-glycerol 3-phosphate <=> CoA + 1,2-ditetradecanoyl-sn-glycerol 3-phosphate  (cytosol)

32. palmitoyl-UDP-glucosyltransferase (monoglucosyl)
   1,2-Diacyl-sn-glycerol dihexadecanoyl + UDP-glucose <=> Monoglucosyl-1,2 dipalmitoylglycerol + UDP  (cytosol)

33. palmitoyl-UDP-glucosyltransferase (diglucosyl)
   UDP-glucose + Monoglucosyl-1,2 dipalmitoylglycerol <=> Diglucosyl-1,2 dipalmitoylglycerol + UDP  (cytosol)

34. Lipid composition
   0.005 Phosphatidylglycerophosphate ditetradecanoyl + 0.005 Phosphatidylglycerophosphate dihexadecanoyl + 0.005 Phosphatidylglycerol dioctadecanoyl + 0.005 Diglucosyl-1,2 dipalmitoylglycerol + 0.005 Diglucosyl-1,2 dimyristoylglycerol + 0.005 Monoglucosyl-1,2 dipalmitoylglycerol + 0.005 Monoglucosyl-1,2 dimyristoylglycerol => Lipid  (cytosol)

35. aminopeptidase (pro-gly), EC 3.4.11.2
   L-Prolinylglycine + H2O => Glycine + 2 H+ + L-Proline  (cytosol)

36. Ornithine Ketoacid Aminotransferase, EC 2.6.1.13
   Glyoxalate + Ornithine <=> Glycine + L-Glutamate5-semialdehyde  (cytosol)

37. Threonine dehydrogenase
   Acetyl-CoA + Glycine + H2 => CoA + L-Threonine  (cytosol)

38. Pyridoxal 5'-Phosphate Synthase (Glutamine Hydrolyzing), EC 4.3.3.6
   NH3 + ribose-5-phosphate + Glyceraldehyde3-phosphate => Pyridoxal phosphate + 4 H2O + Phosphate + H+  (cytosol)

39. 5',5'''-P-1,P-4-tetraphosphate phosphorylase
   ADP + GTP + H+ <=> H2O + Phosphate + AppppA  (cytosol)

40. Phosphatidylglycerol synthase (n-C16:0), EC 2.7.8.5
   CDP-1,2-dihexadecanoylglycerol + Glycerol-3-phosphate <=> Phosphatidylglycerophosphate dihexadecanoyl + CMP  (cytosol)

41. Sodium Pump, EC 3.6.3.9, 7.2.2.l
   2 K+ [extracellular] + H2O [extracellular] + ATP [cytosol] + 3 Na+ [extracellular] <=> 2 K+ [cytosol] + 3 Na+ [cytosol] + ADP [cytosol] + Phosphate [cytosol] + H+ [cytosol]

42. DNA replication
   TTP + dATP + 0.5 dCTP + 0.5 dGTP + 4 ATP + H2O => DNA replication + 4 ADP + 4 Phosphate + PPi  (cytosol)

43. RNA transcription
   0.5 CTP + 0.5 UTP + 2 ATP + 0.5 GTP + H2O => RNA transcription + 2 ADP + 2 Phosphate + PPi  (cytosol)

44. fatty-acid--CoA ligase (n-C24:0), peroxisomal
   tetracosanoate + ATP + CoA => Lignoceroyl-CoA + PPi + AMP + H+  (cytosol)

45. fatty acid oxidation (tetradecansoyl-CoA), peroxisomal
   Lignoceroyl-CoA + 3 H2O + 3 NAD + 3 O2 + 3 CoA <=> strcoa + 3 NADH + 3 Acetyl-CoA + 3 H2O2 + 3 H+  (cytosol)

46. Lumped Ornithine Synthesis, EC 1.2.1.38, 2.3.1.11, 2.6.1.11
   H2O + ATP + NADPH + Acetyl-CoA + 2 L-Glutamate => 2,5-Diaminopentanoate + NADP + ADP + Phosphate + CoA + 2-Oxoglutarate + Acetate  (cytosol)

47. ornithine carbamoyltransferase, EC 2.1.3.3
   Carbamoylphosphate + 2,5-Diaminopentanoate => Phosphate + H+ + Citrulline  (cytosol)

48. Cofactor Pool
   0.005 Mn2+ + 0.005 Ca2+ + 0.005 Fe2+ + 0.005 BIOT + 0.005 PAN + 0.005 Pyridoxol + 0.005 Folate + 0.005 Nicotinamide + 0.005 ABEE + 0.005 Riboflavin + 0.005 Thiamin + 0.005 Co2+ + 0.005 Mg + 0.005 Na+ + 0.005 K+ + 0.005 Cl- + 0.005 Acetyl-CoA + 0.0005 CoA + 0.0005 FAD + 0.005 NAD + 0.005 NADH + 0.005 NADP + 0.005 NADPH + 0.005 ATP + 0.005 ADP + 0.5 Phosphate + 0.005 PPi + 0.005 GTP + 0.005 GDP => Cofactor Pool  (cytosol)

49. Fatty acid oxidation (double bond on odd num. carbon), peroxisomal
   6 H2O + 6 NAD + 5 O2 + 6 CoA + Tetradecenoyl-CoA <=> 6 NADH + 7 Acetyl-CoA + 5 H2O2 + 7 H+  (cytosol)

50. stearoyl-1-acylglycerol-3-phosphate O-acyltransferase, EC 2.3.1.51
   1-octadecanoyl-sn-glycerol 3-phosphate + H+ + strcoa <=> 1,2-dioctadecanoyl-sn-glycerol 3-phosphate + CoA  (cytosol)

51. cardiolipin hydrolase (periplasm, n-C18:0)
   cardiolipin tetraoctadecanoyl + H2O <=> 1,2-dioctadecanoyl-sn-glycerol 3-phosphate + Phosphatidylglycerol dioctadecanoyl  (cytosol)

52. cardiolipin synthase (periplasmic, n-C18:0)
   2 Phosphatidylglycerol dioctadecanoyl <=> cardiolipin tetraoctadecanoyl + Glycerol  (cytosol)

53. myristoyl-glycerol-3-phosphate O-acyltransferase, EC 2.3.1.15
   Myristoyl-CoA + Glycerol-3-phosphate <=> 1-tetradecanoyl-sn-glycerol 3-phosphate + CoA  (cytosol)

54. R08125, EC 3.5.-.-
   H2O + Fructoselysine 6-phosphate <=> L-Lysine + 6-O-phosphonato-alpha-D-glucopyranose  (cytosol)

55. Glucose 6-Phosphate Dehydrogenase (G6P-A), EC 1.1.1.49
   NADP + 6-O-phosphonato-alpha-D-glucopyranose <=> NADPH + H+ + 6-phospho-D-glucono-1-5-lactone  (cytosol)
   Genes: gva:HMPREF0424_0185

56. UDP-N-acetylmuramate:L-alanyl-gamma-D-glutamyl-meso-diaminopimelate-D-alanine ligase
   ATP + UDP-MurNAc + L-alanine-D-glutamate-meso-2,6-diaminoheptanedioate-D-alanine <=> UDP-N-acetylmuramoyl-L-alanyl-D-gamma-glutamyl-meso-2,6-diaminopimelate-D-alanine + ADP + Phosphate + H+  (cytosol)

57. UDP-N-acetylmuramoyl-L-alanyl-D-gamma-glutamyl-meso-2,6-diaminopimelate-D-alanine L,D-carboxypeptidase
   UDP-N-acetylmuramoyl-L-alanyl-D-gamma-glutamyl-meso-2,6-diaminopimelate-D-alanine + H2O <=> D-Alanine + UDP-N-acetylmuramoyl-L-alanyl-D-gamma-glutamyl-meso-2-6-diaminopimelate  (cytosol)

58. Myristicoyl-CoA desaturase (n-C14:0CoA -> n-C14:1CoA)
   NADPH + O2 + 2 H+ + Myristoyl-CoA <=> Tetradecenoyl-CoA + 2 H2O + NADP  (cytosol)

59. Glycerol-3-Phosphate: Acyl-Coa Acyltransferase (16:0), EC 2.3.1.15
   H+ + Glycerol-3-phosphate + Palmitoyl-CoA <=> 1-hexadecanoyl-sn-glycerol 3-phosphate + CoA  (cytosol)

60. palmitoyl-1-acylglycerol-3-phosphate O-acyltransferase, EC 2.3.1.51
   Palmitoyl-CoA + 1-hexadecanoyl-sn-glycerol 3-phosphate <=> 1,2-dihexadecanoyl-sn-glycerol 3-phosphate + CoA  (cytosol)

61. CDP-Diacylglycerol pyrophostatase (n-C16:0), EC 3.6.1.26
   CDP-1,2-dihexadecanoylglycerol + H2O <=> CMP + H+ + 1,2-dihexadecanoyl-sn-glycerol 3-phosphate  (cytosol)

62. diacylglycerol kinase (n-C16:0), EC 2.7.1.107
   ATP + 1,2-Diacyl-sn-glycerol dihexadecanoyl <=> ADP + 1,2-dihexadecanoyl-sn-glycerol 3-phosphate  (cytosol)

63. rxn41598_c, EC 1.18.6.2
   40 H2O + 40 ATP + N2 + 12 Reduced-ferredoxins <=> 40 ADP + 40 Phosphate + 2 NH3 + 26 H+ + 3 H2 + 12 Oxidized-ferredoxins  (cytosol)

64. Hydrogen selenide:NADP+ oxidoreductase, EC 1.8.1.2
   3 H2O + 3 NADPH + Selenide <=> 3 NADP + 10 H+ + Selenite  (cytosol)

65. Hydrogen-sulfide:ferredoxin oxidoreductase, EC 1.8.7.1
   3 H2O + Selenide + 6 Oxidizedferredoxin <=> 7 H+ + Selenite + 6 Reducedferredoxin  (cytosol)

66. Peptidoglycan synthesis
   Undecaprenyl-diphospho-N-acetylmuramoyl-(N-acetylglucosamine)-L-alanyl-gamma-D-glutamyl-L-lysyl-D-alanyl-D-alanine + Undecaprenyl-diphospho-N-acetylmuramoyl--N-acetylglucosamine-L-ala-D-glu-meso-2-6-diaminopimeloyl-D-ala-D-ala + 4 ATP + H2O => generic peptidoglycan (mass) + Bactoprenyl diphosphate + 0.5 D-Alanine + 4 ADP + 4 Phosphate  (cytosol)

67. undecaprenyl-diphosphate synthase
   (E,E,E,E,E,E,E,Z,Z) Decaprenyl diphosphate + Isopentenyldiphosphate <=> PPi + H+ + Bactoprenyl diphosphate  (cytosol)

68. Gram positive cell wall biosynthesis
   0.05 Teichoic acid + 1.5 generic peptidoglycan (mass) => Cell Wall polymer  (cytosol)

69. protoporphyrinogen oxidase anaerobic
   ProtoporphyrinogenIX <=> 6 H+ + Protoporphyrin  (cytosol)

70. Protoporphyrinogen oxidase, EC 1.3.3.4
   3 O2 + 6 H+ + ProtoporphyrinogenIX <=> 6 H2O + Protoporphyrin  (cytosol)

71. (E)-Octaprenyl-Diphosphate:Isopentenyl-Diphosphate Octaprenyltranstransferase, EC 2.5.1.-, 2.5.1.84, 2.5.1.85
   Isopentenyldiphosphate + Farnesylfarnesylgeraniol => Solanesyl diphosphate + PPi + H+  (cytosol)

72. OPPSYN-RXN, EC 2.5.1.-
   Isopentenyldiphosphate + Solanesyl diphosphate => PPi + H+ + (2E,6E,10E,14E,18E,22E,26E,30E,34E)-3,7,11,15,19,23,27,31,35,39-decamethyltetraconta-2,6,10,14,18,22,26,30,34,38-decaen-1-yl diphosphate  (cytosol)

73. undecaprenyl-diphosphate synthase
   (2E,6E,10E,14E,18E,22E,26E,30E,34E)-3,7,11,15,19,23,27,31,35,39-decamethyltetraconta-2,6,10,14,18,22,26,30,34,38-decaen-1-yl diphosphate + Isopentenyldiphosphate => PPi + H+ + Bactoprenyl diphosphate  (cytosol)

74. Teichoic acid biosynthesis
   N-Acetyl-beta-D-mannosaminyl-1,4-N-acetyl-D- glucosaminyldiphosphoundecaprenol + CDPglycerol => Teichoic acid + CMP  (cytosol)

75. AcylCarrierProteinSynthase
   H2O + CoA => Adenosine 3-5-bisphosphate + 2 H+ + Phosphopantetheine  (cytosol)

76. 3'(2'),5'-BISPHOSPHATE-NUCLEOTIDASE-RXN, EC 3.1.3.7
   Adenosine 3-5-bisphosphate + H2O => Phosphate + AMP  (cytosol)
   Genes: gva:HMPREF0424_0442 or kst:KSMBR1_2007 or dal:Dalk_2742

77. UTP:D-fructose-6-phosphate 1-phosphotransferase, EC 2.7.1.11
   UTP + 6-O-phosphonato-beta-D-fructofuranose <=> UDP + H+ + 1,6-di-O-phosphonato-beta-D-fructofuranose  (cytosol)

78. Biotin synthase
   Dethiobiotin + H2O + ATP + 2 NAD + H2S => 2 NADH + PPi + AMP + 3 H+ + BIOT  (cytosol)

79. Nicotinate Nucleotide Pyrophosphate Phosphoribosyltransferase Carboxylating
   H+ + 5 PRPP + 3 Quinolinate => 6 PPi + 13 CO + 3 Nicotinate ribonucleotide  (cytosol)

80. Decaprenyl diphosphate synthase
   7 Isopentenyldiphosphate + Farnesyldiphosphate <=> (E,E,E,E,E,E,E,Z,Z) Decaprenyl diphosphate + 7 PPi + 7 H+  (cytosol)

81. Phosphatidylglycerol synthase (n-C14:0), EC 2.7.8.5
   Glycerol-3-phosphate + CDP-1,2-ditetradecanoylglycerol <=> CMP + Phosphatidylglycerophosphate ditetradecanoyl  (cytosol)

82. Pyruvate Oxidase (2)
   H2O + 1.5 O2 + Phosphate + Pyruvate + H+ <=> CO2 + 2 H2O2 + Acetylphosphate  (cytosol)

83. myristoyl-UDP-glucosyltransferase (monoglucosyl)
   UDP-glucose + 1,2-Diacyl-sn-glycerol ditetradecanoyl <=> UDP + Monoglucosyl-1,2 dimyristoylglycerol  (cytosol)

84. myristoyl-UDP-glucosyltransferase (diglucosyl)
   Monoglucosyl-1,2 dimyristoylglycerol + UDP-glucose <=> Diglucosyl-1,2 dimyristoylglycerol + UDP  (cytosol)

85. CTP:Sedoheptulose 7-phosphate 1-phosphotransferase, EC 2.7.1.11
   CTP + Sedoheptulose7-phosphate <=> H+ + CDP + Sedoheptulose 1,7-bisphosphate  (cytosol)

Genes: bbf:BBB_0459, lagl:BEN83_03485, cth:Cthe_0605, aur:HMPREF9243_1865, bmx:BMS_2753, cpaf:C6V80_04745, pcay:FRD00_28285, mbu:Mbur_1899, gba:J421_2715, abq:ABAZ39_06030, azt:TSH58p_03810, pmob:HG718_01310, rpe:RPE_1761, gak:X907_0578, gva:HMPREF0424_1119, noa:BKM31_32915, now:GBF35_11770, gva:HMPREF0424_0549, pfla:Pflav_073950, gva:HMPREF0424_0640, vei:Veis_0353, lagg:B0E33_10030, gva:HMPREF0424_0185, gva:HMPREF0424_0913, geq:CG018_04705, gva:HMPREF0424_1343, gva:HMPREF0424_0462, gva:HMPREF0424_0442, kst:KSMBR1_2007, dal:Dalk_2742, gva:HMPREF0424_1179, lacy:A4V08_23345, gva:HMPREF0424_1199, gva:HMPREF0424_1294, gva:HMPREF0424_0609, gva:HMPREF0424_1043, chu:CHU_2535, mro:MROS_1678, gva:HMPREF0424_0615